Miscellaneous in Cutibacterium acnes HL082PA2
Subsystem of AGORA2 Cutibacterium acnes HL082PA2, a genome-scale metabolic model of Cutibacterium acnes HL082PA2, version 2.01. It holds 12 reactions and 18 genes.

- 2,3-bisphosphonato-D-glycerate(5-) + ATP + proton <=> ADP + Cyclic 2,3-bisphospho-D-glycerate + hydrogenphosphate in the cytosol. cyclic 2,3-diphosphoglycerate synthase, encoded by WP_032496488.1 or HMPREF9619_RS02060.
- L-arginine + Glyceraldehyde 3-phosphate <=> proton + L-N2-(2-Carboxyethyl)arginine + hydrogenphosphate in the cytosol. D-Glyceraldehyde 3-phosphate phosphatase, encoded by WP_002513483.1 or HMPREF9619_RS08750.
- Carbon dioxide + Water <=> proton + Bicarbonate in the cytosol. Carboxylic Acid Dissociation (EC 4.2.1.1), encoded by WP_002514188.1 or WP_002521882.1.
- Peptidylproline-(Omega=0) <=> Peptidylproline-(Omega=180) in the cytosol. Peptidylproline Cis-Trans-Isomerase (EC 5.2.1.8), encoded by WP_002521451.1.
- 2-Hydroxymethylnaphthalene + Nicotinamide adenine dinucleotide <=> 2-Naphthaldehyde + proton + Nicotinamide adenine dinucleotide - reduced in the cytosol. alcohol:NAD+ oxidoreductase, encoded by WP_002545975.1 or HMPREF9619_RS08015 or WP_032499880.1 or HMPREF9619_RS03625 or HMPREF9619_RS10365.
- 1-Hydroxymethylnaphthalene + Nicotinamide adenine dinucleotide <=> 1-Naphthaldehyde + proton + Nicotinamide adenine dinucleotide - reduced in the cytosol. alcohol:NAD+ oxidoreductase, encoded by HMPREF9619_RS10365 or WP_032499880.1 or HMPREF9619_RS03625 or HMPREF9619_RS08015 or WP_002545975.1.
- Nicotinamide adenine dinucleotide + Peptide diphthamide <=> proton + Nicotinamide + Peptide N-(ADP-D-ribosyl)diphthamide in the cytosol. NAD+:peptide-diphthamide N-(ADP-D-ribosyl)transferase, encoded by HMPREF9619_RS09455 or WP_002521459.1.
- Primary alcohol + Nicotinamide adenine dinucleotide <=> Aldehyde + proton + Nicotinamide adenine dinucleotide - reduced in the cytosol. primary_alcohol:NAD+ oxidoreductase, encoded by HMPREF9619_RS08015 or WP_032499880.1 or HMPREF9619_RS10365 or HMPREF9619_RS03625 or WP_002545975.1.
- [Acetyl-CoA carboxylase] phosphate + Water <=> [Acetyl-CoA carboxylase] + proton + hydrogenphosphate in the cytosol. [Acetyl-CoA carboxylase] phosphate phosphohydrolase, encoded by WP_002514537.1.
- Hydrogen peroxide + methanol => formaldehyde + 2 Water in the cytosol. Peroxidase (Multiple Substrates) (EC 1.11.1.21, 1.11.1.6, 1.11.1.7), encoded by WP_002520978.1 or HMPREF9619_RS03280.
- Secondary alcohol + Nicotinamide adenine dinucleotide <=> proton + Ketone + Nicotinamide adenine dinucleotide - reduced in the cytosol. Secondary_alcohol:NAD+ oxidoreductase, encoded by WP_002545975.1 or HMPREF9619_RS03625 or WP_032499880.1 or HMPREF9619_RS10365 or HMPREF9619_RS08015.
- tRNA-Uridine + S-Adenosyl-L-methionine <=> 5-Methylthioadenosine + 5 proton + tRNA 3-(3-amino-3-carboxypropyl)-uridine in the cytosol. S-Adenosyl-L-methionine:tRNA-uridine 3-(3-amino-3-carboxypropyl)transferase, encoded by HMPREF9619_RS06595.

Genes: WP_032496488.1, HMPREF9619_RS02060, WP_002513483.1, HMPREF9619_RS08750, WP_002514188.1, WP_002521882.1, WP_002521451.1, WP_002545975.1, HMPREF9619_RS08015, WP_032499880.1, HMPREF9619_RS03625, HMPREF9619_RS10365, HMPREF9619_RS09455, WP_002521459.1, WP_002514537.1, WP_002520978.1, HMPREF9619_RS03280, HMPREF9619_RS06595